SRR9274607.asm1 (Gibbons-Lab/2021_microbiome_course_data): Membrane Lipid Metabolism
Organism: an organism or community that the file does not name
26 reactions and 15 genes.
The model file names no subsystems; reactions are grouped by the subsystem or pathway that their identifiers have in BiGG, VMH, KEGG or MetaCyc, so a group may be only a fragment of its pathway.

reaction | equation | compartment | EC | gene rule | PMID
ACCOAC: Acetyl-CoA carboxylase | Acetyl-CoA + ATP + Bicarbonate => ADP + H+ + Malonyl CoA + Phosphate | cytosol | 6.4.1.2 | k141_1150_94 or k141_1150_95 or k141_758_34 or k141_77_14 or (k141_1150_95 and k141_1866_20) or (k141_1150_96 and k141_77_14) or (k141_1866_20 and k141_77_14) or (k141_1866_38 and k141_77_14) or (k141_77_14 and k141_77_16) or (k141_1866_38 and k141_77_14 and k141_77_16) | -
MCOATA: Malonyl-CoA-ACP transacylase | Acyl carrier protein + Malonyl CoA <=> CoA + Malonyl-[acyl-carrier protein] | cytosol | 2.3.1.-, 2.3.1.0, 2.3.1.39, 2.3.1.85, 2.3.1.86 | k141_845_127 or (k141_2031_1 and k141_845_127) or (k141_845_127 and k141_864_67) | -
ACOAD2f: Acyl-CoA dehydrogenase (hexanoyl-CoA) | FAD + Hexanoyl-CoA (n-C6:0CoA) <=> FADH2 + Trans-Hex-2-enoyl-CoA | cytosol | 1.3.99.3 | k141_30_23 | -
ECOAH2: 3-hydroxyacyl-CoA dehydratase (3-hydroxyhexanoyl-CoA) | (S)-3-Hydroxyhexanoyl-CoA <=> H2O + Trans-Hex-2-enoyl-CoA | cytosol | 4.2.1.17, 4.2.1.74 | k141_614_117 | -
ACOAD3f: Acyl-CoA dehydrogenase (octanoyl-CoA) | FAD + Octanoyl-CoA (n-C8:0CoA) <=> FADH2 + Trans-Oct-2-enoyl-CoA | cytosol | 1.3.3.6, 1.3.8.7, 1.3.8.8, 1.3.99.-, 1.3.99.3 | k141_30_23 | -
ECOAH3: 3-hydroxyacyl-CoA dehydratase (3-hydroxyoctanoyl-CoA) | (S)-3-Hydroxyoctanoyl-CoA <=> H2O + Trans-Oct-2-enoyl-CoA | cytosol | 4.2.1.17, 4.2.1.74 | k141_614_117 | -
ACOAD4f: Acyl-CoA dehydrogenase (decanoyl-CoA) | Decanoyl-CoA (n-C10:0CoA) + FAD <=> Trans-Dec-2-enoyl-CoA + FADH2 | cytosol | 1.3.99.3 | k141_30_23 | -
ECOAH4: 3-hydroxyacyl-CoA dehydratase (3-hydroxydecanoyl-CoA) | (S)-3-Hydroxydecanoyl-CoA <=> Trans-Dec-2-enoyl-CoA + H2O | cytosol | 4.2.1.17, 4.2.1.74 | k141_614_117 | -
ACOAD5f: Acyl-CoA dehydrogenase (dodecanoyl-CoA) | Dodecanoyl-CoA (n-C12:0CoA) + FAD <=> Trans-Dodec-2-enoyl-CoA + FADH2 | cytosol | 1.3.3.6, 1.3.8.7, 1.3.8.8, 1.3.99.-, 1.3.99.3 | k141_30_23 | -
ECOAH5: 3-hydroxyacyl-CoA dehydratase (3-hydroxydodecanoyl-CoA) | (S)-3-Hydroxydodecanoyl-CoA <=> Trans-Dodec-2-enoyl-CoA + H2O | cytosol | 4.2.1.17, 4.2.1.74 | k141_614_117 | -
ACOAD6f: Acyl-CoA dehydrogenase (tetradecanoyl-CoA) | FAD + Tetradecanoyl-CoA (n-C14:0CoA) <=> FADH2 + Trans-Tetradec-2-enoyl-CoA | cytosol | 1.3.3.6, 1.3.8.7, 1.3.8.8, 1.3.8.9, 1.3.99.-, 1.3.99.3 | k141_30_23 | -
CTECOAI6: 3-cis-2-trans-enoyl-CoA isomerase | Tetradecenoyl-CoA (n-C14:1CoA) <=> Trans-Tetradec-2-enoyl-CoA | cytosol | 5.3.3.8 | k141_614_117 | -
ECOAH6: 3-hydroxyacyl-CoA dehydratase (3-hydroxytetradecanoyl-CoA) | (S)-3-Hydroxytetradecanoyl-CoA <=> H2O + Trans-Tetradec-2-enoyl-CoA | cytosol | 4.2.1.17, 4.2.1.74 | k141_614_117 | -
ACOAD7f: Acyl-CoA dehydrogenase (hexadecanoyl-CoA) | FAD + Palmitoyl-CoA (n-C16:0CoA) <=> FADH2 + Trans-Hexadec-2-enoyl-CoA | cytosol | 1.3.3.6, 1.3.8.7, 1.3.8.8, 1.3.8.9, 1.3.99.-, 1.3.99.3 | k141_30_23 | -
CTECOAI7: 3-cis-2-trans-enoyl-CoA isomerase | Hexadecenoyl-CoA (n-C16:1CoA) <=> Trans-Hexadec-2-enoyl-CoA | cytosol | 5.3.3.8 | k141_614_117 | -
ECOAH7: 3-hydroxyacyl-CoA dehydratase (3-hydroxyhexadecanoyl-CoA) | (S)-3-Hydroxyhexadecanoyl-CoA <=> H2O + Trans-Hexadec-2-enoyl-CoA | cytosol | 4.2.1.17, 4.2.1.74 | k141_614_117 | -
ACOAD8f: Acyl-CoA dehydrogenase (octadecanoyl-CoA) | FAD + Stearoyl-CoA (n-C18:0CoA) <=> FADH2 + Trans-Octadec-2-enoyl-CoA | cytosol | - | k141_30_23 | -
CTECOAI8: 3-cis-2-trans-enoyl-CoA isomerase | Octadecenoyl-CoA (n-C18:1CoA) <=> Trans-Octadec-2-enoyl-CoA | cytosol | 5.3.3.8 | k141_614_117 | -
ECOAH8: 3-hydroxyacyl-CoA dehydratase (3-hydroxyoctadecanoyl-CoA) | (S)-3-Hydroxyoctadecanoyl-CoA <=> H2O + Trans-Octadec-2-enoyl-CoA | cytosol | 4.2.1.134, 4.2.1.17 | k141_614_117 | -
ECOAH1: 3-hydroxyacyl-CoA dehydratase (3-hydroxybutanoyl-CoA) | (S)-3-Hydroxybutanoyl-CoA <=> Crotonoyl-CoA + H2O | cytosol | 4.2.1.150, 4.2.1.17, 4.2.1.55 | k141_614_117 | -
ACOAD1fr: Acyl-CoA dehydrogenase (butanoyl-CoA) | Crotonoyl-CoA + FADH2 => Butanoyl-CoA + FAD | cytosol | - | k141_30_23 or k141_30_24 or k141_30_25 | -
ACACT2r: Acetyl-CoA C-acyltransferase (butanoyl-CoA) (r) | Acetyl-CoA + Butanoyl-CoA <=> 3-Oxohexanoyl-CoA + CoA | cytosol | 2.3.1.16, 2.3.1.9 | - | -
ACOAD1f: Acyl-CoA dehydrogenase (butanoyl-CoA) | Butanoyl-CoA + FAD => Crotonoyl-CoA + FADH2 | cytosol | 1.3.3.6, 1.3.8.1, 1.3.8.7, 1.3.99.-, 1.3.99.3 | k141_30_23 | -
VECOAH: 3-hydroxyacyl-CoA dehydratase (3-hydroxypentanoyl-CoA) | 3-Hydroxypentoyl-CoA <=> H2O + Pent-2-enoyl-CoA | cytosol | - | k141_614_117 | -
HACD8: 3-hydroxyacyl-CoA dehydrogenase (3-oxooctadecanoyl-CoA), peroxisomal | 3-Oxooctadecanoyl-CoA + H+ + NADH <=> (S)-3-Hydroxyoctadecanoyl-CoA + NAD+ | cytosol | 1.1.1.35 | - | -
HACD8i: 3-hydroxyacyl-CoA dehydrogenase (3-oxooctadecanoyl-CoA) | (S)-3-Hydroxyoctadecanoyl-CoA + NAD+ => 3-Oxooctadecanoyl-CoA + H+ + NADH | cytosol | 1.1.1.35 | k141_614_117 | -